Gut microbiome atlas model msp_1188: Glycerophospholipid metabolism
Organism: Ruminococcaceae bacterium CIM:MAG 577 (metagenomic species pangenome msp_1188)
4 reactions.
The model file names no subsystems; reactions are grouped by the subsystem or pathway that their identifiers have in BiGG, VMH, KEGG or MetaCyc, so a group may be only a fragment of its pathway.

1. CTP:phosphatidate cytidyltransferase (rxn06043), EC 2.7.7.41
   CTP + 1,2-diacyl-sn-glycerol 3-phosphate <=> PPi + CDP-diacylglycerol  (cytosol)

2. cardiolipin synthase (rxn07267), EC 2.7.8.-
   2 Phosphatidylglycerol <=> Glycerol + Cardiolipin  (cytosol)

3. sn-Glycerol-3-phosphate:NAD+ 2-oxidoreductase (rxn00611), EC 1.1.1.8, 1.1.1.94, 1.1.1.261
   NADH + H+ + Glycerone-phosphate => NAD + Glycerol-3-phosphate  (cytosol)

4. sn-Glycerol-3-phosphate:(acceptor) 2-oxidoreductase (rxn00616), EC 1.1.99.5
   FAD + Glycerol-3-phosphate <=> Glycerone-phosphate + FADH2  (cytosol)